AGORA2 Escherichia coli KTE114: Galactose metabolism
Organism: Escherichia coli KTE114
7 reactions and 10 genes.

reaction | equation | compartment | EC | gene rule | PMID
UTP-Glucose-1-Phosphate Uridylyltransferase | D-Glucose 1-phosphate + H+ + UTP <=> Diphosphate + UDPglucose | cytosol | 2.7.7.9 | WC5_RS04055 or WC5_RS02710 | -
UDPglucose 4-Epimerase | UDPglucose <=> UDP-D-galactose(2-) | cytosol | 5.1.3.2 | WC5_RS08520 | -
Galactose-1-Phosphate Uridylyltransferase | D-galactopyranose 1-phosphate + H+ + UTP <=> Diphosphate + UDP-D-galactose(2-) | cytosol | 2.7.7.10, 2.7.7.64 | WC5_RS08525 | -
Galactitol-1-phosphate dehydrogenase | Galactitol 1-phosphate + NAD+ <=> H+ + NADH + D-Tagatose 6-phosphate | cytosol | 1.1.1.251 | WC5_RS02500 or WC5_RS21005 | -
b-galactosidase | H2O + Lactose => D-Galactose + D-glucose | cytosol | 3.2.1.23 | WC5_RS08130 or WC5_RS10215 | -
Galactokinase | ATP + D-Galactose => ADP + D-galactopyranose 1-phosphate + H+ | cytosol | 2.7.1.6 | WC5_RS08530 | -
Tagatose-bisphosphate aldolase | D-Tagatose 1,6-biphosphate <=> Dihydroxyacetone phosphate + Glyceraldehyde 3-phosphate | cytosol | 4.1.2.40 | WC5_RS17610 | -